One subsystem of AGORA2 Helicobacter pylori NQ367, a genome-scale metabolic model of Helicobacter pylori NQ367, version 2.01: 11 reactions and 6 genes.
Reactions are grouped by the subsystem they have in other AGORA2 strains.

- N6-(1,2-Dicarboxyethyl)-AMP ⇌ AMP + Fumarate in the cytoplasm. adenylsuccinate lyase (EC 4.3.2.2), encoded by WP_000893835.1 or HPNQ367_RS05530 or WP_000893835.1 or HPNQ367_RS05530.
- (S)-2-[5-Amino-1-(5-phospho-D-ribosyl)imidazole-4-carboxamido]succinate ⇌ 5-Amino-1-(5-Phospho-D-ribosyl)imidazole-4-carboxamide + Fumarate in the cytoplasm. adenylosuccinate lyase (EC 4.3.2.2), encoded by HPNQ367_RS05530 or WP_000893835.1 or HPNQ367_RS05530 or WP_000893835.1.
- 10-Formyltetrahydrofolate + 5-Amino-1-(5-Phospho-D-ribosyl)imidazole-4-carboxamide ⇌ 5-Formamido-1-(5-phospho-D-ribosyl)imidazole-4-carboxamide + 5,6,7,8-Tetrahydrofolate in the cytoplasm. Phosphoribosylaminoimidazolecarboxamide Formyltransferase (EC 2.1.2.3), no gene assigned.
- H2O + IMP ⇌ 5-Formamido-1-(5-phospho-D-ribosyl)imidazole-4-carboxamide in the cytoplasm. IMP Cyclohydrolase (EC 2.1.2.3, 3.5.4.10), no gene assigned.
- L-glutamine + H2O + 5-Phospho-alpha-D-ribose 1-diphosphate → L-glutamate + Diphosphate + 5-Phospho-beta-D-ribosylamine in the cytoplasm. Glutamine Phosphoribosyldiphosphate Amidotransferase (EC 2.4.2.14), encoded by WP_000658915.1 or HPNQ367_RS07855.
- ATP + Glycine + 5-Phospho-beta-D-ribosylamine → ADP + N1-(5-Phospho-D-ribosyl)glycinamide + H+ + phosphate in the cytoplasm. phosphoribosylglycinamide synthetase (EC 6.3.4.13), encoded by HPNQ367_RS06055 or WP_000654441.1.
- 10-Formyltetrahydrofolate + N1-(5-Phospho-D-ribosyl)glycinamide → N2-Formyl-N1-(5-phospho-D-ribosyl)glycinamide + H+ + 5,6,7,8-Tetrahydrofolate in the cytoplasm. phosphoribosylglycinamide formyltransferase, irreversible (EC 2.1.2.2), no gene assigned.
- ATP + N2-Formyl-N1-(5-phospho-D-ribosyl)glycinamide + L-glutamine + H2O → ADP + 2-(Formamido)-N1-(5-phospho-D-ribosyl)acetamidine + L-glutamate + H+ + phosphate in the cytoplasm. Phosphoribosylformylglycinamidine Synthase (EC 6.3.5.3), no gene assigned.
- ATP + 2-(Formamido)-N1-(5-phospho-D-ribosyl)acetamidine → ADP + 5-amino-1-(5-phospho-D-ribosyl)imidazole + 2 H+ + phosphate in the cytoplasm. phosphoribosylaminoimidazole synthase (EC 6.3.3.1), no gene assigned.
- 5-amino-1-(5-phospho-D-ribosyl)imidazole + ATP + Bicarbonate → 5-amino-1-(5-phospho-D-ribosyl)imidazole-4-carboxylate + ADP + H+ + phosphate in the cytoplasm. Phosphoribosylaminoimidazole carboxylase (EC 4.1.1.21), no gene assigned.
- 5-amino-1-(5-phospho-D-ribosyl)imidazole-4-carboxylate + L-aspartate + ATP → (S)-2-[5-Amino-1-(5-phospho-D-ribosyl)imidazole-4-carboxamido]succinate + ADP + H+ + phosphate in the cytoplasm. phosphoribosylaminoimidazolesuccinocarboxamide synthase (EC 6.3.2.6), no gene assigned.

Genes: WP_000893835.1, HPNQ367_RS05530, WP_000658915.1, HPNQ367_RS07855, HPNQ367_RS06055, WP_000654441.1

Subsystem: Purine synthesis